# Cardiolipin Biosynthesis CL(i-14:0/a-15:0/a-21:0/18:2(9Z,11Z)) (SMP0061228, PW062179)

Organism: Homo sapiens
Category: Disease

## Description
Cardiolipin (CL) is an important component of the inner mitochondrial membrane where it constitutes about 20% of the total lipid composition. It is essential for the optimal function of numerous enzymes that are involved in mitochondrial energy metabolism. (Wikipedia) Cardiolipin biosynthesis occurs mainly in the mitochondria, but there also exists an alternative synthesis route for CDP-diacylglycerol that takes place in the endoplasmic reticulum. This second route may supplement this pathway. All membrane-localized enzymes are coloured dark green in the image. First, dihydroxyacetone phosphate (or glycerone phosphate) from glycolysis is used by the cytosolic enzyme glycerol-3-phosphate dehydrogenase [NAD(+)] to synthesize sn-glycerol 3-phosphate. Second, the mitochondrial outer membrane enzyme glycerol-3-phosphate acyltransferase esterifies an acyl-group to the sn-1 position of sn-glycerol 3-phosphate to form 1-acyl-sn-glycerol 3-phosphate (lysophosphatidic acid or LPA). Third, the enzyme 1-acyl-sn-glycerol-3-phosphate acyltransferase converts LPA into phosphatidic acid (PA or 1,2-diacyl-sn-glycerol 3-phosphate) by esterifying an acyl-group to the sn-2 position of the glycerol backbone. PA is then transferred to the inner mitochondrial membrane to continue cardiolipin synthesis. Fourth, magnesium-dependent phosphatidate cytidylyltransferase catalyzes the conversion of PA into CDP-diacylglycerol. Fifth, CDP-diacylglycerol--glycerol-3-phosphate 3-phosphatidyltransferase synthesizes phosphatidylglycerophosphate (PGP). Sixth, phosphatidylglycerophosphatase and protein-tyrosine phosphatase dephosphorylates PGP to form phosphatidylglycerol (PG). Last, cardiolipin synthase catalyzes the synthesis of cardiolipin by transferring a phosphatidyl group from a second CDP-diacylglycerol to PG. It requires a divalent metal cation cofactor. Newly synthesized cardiolipins undergo remodeling, a process carried out by the enzyme tafazzin. A mutated tafazzin gene disrupts this post-synthetic remodeling and causes Barth syndrome (BTHS), an X-linked human disease (PMID: 16973164). BTHS patients seem to lack acyl specificity and consequently, many potential cardiolipin species can exist (PMID: 16226238).

## Proteins
Phosphatidate cytidylyltransferase 2 (CDS2, O95674); Cardiolipin synthase (CRLS1, Q9UJA2); CDP-diacylglycerol--glycerol-3-phosphate 3-phosphatidyltransferase, mitochondrial (PGS1, Q32NB8); Glycerol-3-phosphate acyltransferase 1, mitochondrial (GPAM, Q9HCL2); Glycerol-3-phosphate dehydrogenase [NAD(+)], cytoplasmic (GPD1, P21695); Phosphatidylglycerophosphatase and protein-tyrosine phosphatase 1 (PTPMT1, Q8WUK0); 1-acyl-sn-glycerol-3-phosphate acyltransferase epsilon (AGPAT5, Q9NUQ2)

## Metabolites
Anteisopentadecanoyl-CoA; CDP-DG(a-21:0/18:2(9Z,11Z)); CDP-DG(i-14:0/a-15:0); CL(i-14:0/a-15:0/a-21:0/18:2(9Z,11Z)); Coenzyme A; Cytidine monophosphate; Cytidine triphosphate; Dihydroxyacetone phosphate; Glycerol 3-phosphate; Hydrogen Ion; Isotetradecanoyl-CoA; LPA(i-14:0/0:0); NAD; NADH; PA(i-14:0/a-15:0); PG(i-14:0/a-15:0); PGP(i-14:0/a-15:0); Phosphate; Pyrophosphate; Water

## Steps
1. NADH + Dihydroxyacetone phosphate + Hydrogen Ion => NAD + Glycerol 3-phosphate; catalyst: Glycerol-3-phosphate dehydrogenase [NAD(+)], cytoplasmic (GPD1)
2. Isotetradecanoyl-CoA + Glycerol 3-phosphate => Coenzyme A + LPA(i-14:0/0:0); catalyst: Glycerol-3-phosphate acyltransferase 1, mitochondrial (GPAM)
3. LPA(i-14:0/0:0) + Anteisopentadecanoyl-CoA => Coenzyme A + PA(i-14:0/a-15:0); catalyst: 1-acyl-sn-glycerol-3-phosphate acyltransferase epsilon (AGPAT5)
4. Cytidine triphosphate + PA(i-14:0/a-15:0) => CDP-DG(i-14:0/a-15:0) + Pyrophosphate; catalyst: Phosphatidate cytidylyltransferase 2 (CDS2); EC 2.7.7.41
5. CDP-DG(i-14:0/a-15:0) + Glycerol 3-phosphate => Cytidine monophosphate + PGP(i-14:0/a-15:0); catalyst: CDP-diacylglycerol--glycerol-3-phosphate 3-phosphatidyltransferase, mitochondrial (PGS1); EC 2.7.8.5
6. Water + PGP(i-14:0/a-15:0) => PG(i-14:0/a-15:0) + Phosphate; catalyst: Phosphatidylglycerophosphatase and protein-tyrosine phosphatase 1 (PTPMT1)
7. PG(i-14:0/a-15:0) + CDP-DG(a-21:0/18:2(9Z,11Z)) => Cytidine monophosphate + CL(i-14:0/a-15:0/a-21:0/18:2(9Z,11Z)); catalyst: Cardiolipin synthase (CRLS1)

## Linked pathways
Glycolysis via Dihydroxyacetone phosphate

## References
PMID 16678169, PMID 21173190, PMID 22409430, PMID 18238778, PMID 16460752, PMID 24549054, PMID 7772607, PMID 14702039, PMID 17974005